Heme synthesis in Salmonella enterica subsp enterica serovar Typhimurium str ST1660 06
Subsystem of AGORA2 Salmonella enterica subsp enterica serovar Typhimurium str ST1660 06, a genome-scale metabolic model of Salmonella enterica subsp enterica serovar Typhimurium str ST1660 06, version 2.01. It holds 9 reactions and 10 genes.

- Fe2+ + Protoporphyrin => 2 H+ + Protoheme in the cytosol. Ferrochelatase, Cytosol, encoded by AX02_RS06390.
- Farnesyl diphosphate + H2O + Protoheme => Heme O + Diphosphate in the cytosol. Heme O synthase (EC 2.5.1.-), encoded by AX02_RS06110.
- L-Glutamate 1-semialdehyde <=> 5-Amino-4-oxopentanoate in the cytosol. glutamate-1-semialdehyde aminotransferase (EC 5.4.3.8), encoded by AX02_RS04835.
- 2 5-Amino-4-oxopentanoate => 2 H2O + H+ + Porphobilinogen in the cytosol. Porphobilinogen Synthase (EC 4.2.1.24), encoded by AX02_RS05755.
- H2O + 4 Porphobilinogen => Hydroxymethylbilane + 4 Ammonium in the cytosol. Hydroxymethylbilane Synthase (EC 2.5.1.61, 4.3.1.8), encoded by AX02_RS00310.
- Hydroxymethylbilane => H2O + Uroporphyrinogen III in the cytosol. Uroporphyrinogen-Iii Synthase (EC 4.2.1.75), encoded by AX02_RS00305 or (WP_000107071.1 or AX02_RS05745).
- 4 H+ + Uroporphyrinogen III => 4 CO2 + Coproporphyrinogen III in the cytosol. Uroporphyrinogen Decarboxylase (Uroporphyrinogen Iii) (EC 4.1.1.37), encoded by AX02_RS01505.
- Coproporphyrinogen III + 2 H+ + O2 => 2 CO2 + 2 H2O + Protoporphyrinogen IX in the cytosol. Coproporphyrinogen Oxidase (O2 Required) (EC 1.3.3.3), encoded by AX02_RS17075.
- UroporphyrinogenI + 4 H+ => 4 CO2 + Coproporphyrinogen I in the cytosol. uroporphyrinogen decarboxylase (uroporphyrinogen I) (EC 4.1.1.37), encoded by AX02_RS01505.

Genes: AX02_RS17075, AX02_RS06390, AX02_RS04835, AX02_RS06110, AX02_RS00310, AX02_RS05755, AX02_RS00305, WP_000107071.1, AX02_RS05745, AX02_RS01505